One subsystem of AGORA2 Bifidobacterium longum subsp longum 2 2B, a genome-scale metabolic model of Bifidobacterium longum subsp longum 2 2B, version 2.01: 9 reactions and 13 genes.

1. D-Glutamate hydro-lyase (cyclizing)
   D-Glutamate <-> 5-Oxo-D-proline + H2O  (cytosol)
   Genes: HMPREF1315_RS04160

2. glutamate racemase, EC 5.1.1.3
   D-Glutamate <-> L-glutamate  (cytosol)
   Genes: 1161745.3.1652.peg
   MetaNetX MNXR31606

3. L-Alanine Transaminase, EC 2.6.1.2
   2-Oxoglutarate + L-alanine <-> L-glutamate + Pyruvate  (cytosol)
   Genes: 1161745.3.2230.peg
   Rhea 19456; KEGG R00258; MetaNetX MNXR95698

4. ATP:L-glutamate 1-phosphotransferase
   ATP + L-glutamate + H+ <-> ADP + L-Glutamyl 1-phosphate  (cytosol)
   Genes: WP_007056699.1 or HMPREF1315_RS00110

5. Glutamine Synthetase, EC 6.3.1.2
   ATP + L-glutamate + Ammonium -> ADP + L-glutamine + H+ + phosphate  (cytosol)
   Genes: 1161745.3.2121_18.peg or 1161745.3.601_18.peg
   Rhea 16172; KEGG R00253; MetaNetX MNXR100024

6. L-Glutamate:NADP+ oxidoreductase (transaminating), EC 1.4.1.13
   2 L-glutamate + NADP+ <-> 2-Oxoglutarate + L-glutamine + H+ + NADPH  (cytosol)
   Genes: (HMPREF1315_RS02225 or HMPREF1315_RS02045) and HMPREF1315_RS02040
   MetaNetX MNXR31609

7. glutamate dehydrogenase (NADP), EC 1.4.1.4
   L-glutamate + H2O + NADP+ <-> 2-Oxoglutarate + H+ + NADPH + Ammonium  (cytosol)
   Genes: 1161745.3.723_8.peg
   MetaNetX MNXR82980

8. glutamate synthase (NADH2), EC 1.4.1.13
   2-Oxoglutarate + L-glutamine + H+ + NADH -> 2 L-glutamate + NAD+  (cytosol)
   Genes: 1161745.3.1850_1.peg or 1161745.3.1851_2.peg
   MetaNetX MNXR31608

9. Glutamate Decarboxylase, EC 4.1.1.15
   L-glutamate + H+ -> 4-Aminobutanoate + CO2  (cytosol)
   Rhea 17788; KEGG R00261; MetaNetX MNXR95942

Subsystem: Glutamate metabolism